446.995 (emmamglass/PATHGENN): Purine metabolism
Organism: Legionella pneumophila
74 reactions and 84 genes.
The model file names no subsystems; reactions are grouped by the subsystem or pathway that their identifiers have in BiGG, VMH, KEGG or MetaCyc, so a group may be only a fragment of its pathway.
Gene identifiers with a prefix, such as lpu:LPE509_02044, appear to be sequence matches in KEGG and can belong to other species.

1. Guanine Deaminase (rxn33256_c), EC 3.5.4.3
   Guanine + H2O + H+ -> XAN + NH3  (cytosol)
   Genes: lpu:LPE509_02044 or lpn:lpg1985 or cml:BN424_3207

2. Xmp:Pyrophosphate Phosphoribosyltransferase (rxn33365_c), EC 2.4.2.22, 2.4.2.8
   PRPP + XAN -> PPi + H+ + XMP  (cytosol)
   Genes: lpf:lpl1507

3. Gmp Synthetase (rxn27919_c), EC 6.3.4.1, 6.3.5.2
   ATP + NH3 + XMP -> PPi + AMP + 3 H+ + GMP  (cytosol)
   Genes: ftu:FTT_0909 or lpo:LPO_1761

4. Guanosine 3',5'-Cyclic Phosphate 5'-Nucleotidohydrolase, Nucleus (rxn35440_c), EC 3.1.4.17, 3.1.4.35
   H2O + cGMP <-> H+ + GMP  (cytosol)
   Genes: lpf:lpl1916

5. 5'-AMP nucleotidase (rxn30908_c), EC 3.1.3.5
   H2O + GMP <-> Guanosine + Phosphate  (cytosol)
   Genes: mdv:C5Q96_06450 or pcay:FRD00_28655 or lpf:lpl2604 or bana:BARAN1_0251 or lpf:lpl1245

6. Guanylate Kinase (rxn32176_c), EC 2.7.4.8
   ATP + H+ + GMP <-> ADP + GDP  (cytosol)
   Genes: poc:NCTC13071_00805 or lpn:lpg2010

7. GMP synthase (rxn38134_c), EC 6.3.5.2
   H2O + ATP + L-Glutamine + XMP -> PPi + AMP + L-Glutamate + 3 H+ + GMP  (cytosol)
   Genes: ftu:FTT_0909 or lpo:LPO_1761

8. Xanthosine 5'-Phosphate Phosphohydrolase (rxn33762_c), EC 3.1.3.5
   H2O + XMP -> Xanthosine + Phosphate  (cytosol)
   Genes: mdv:C5Q96_06450 or pcay:FRD00_28655 or lpf:lpl2604 or bana:BARAN1_0251 or lpf:lpl1245

9. IMP dehydrogenase (rxn27944_c), EC 1.1.1.205
   H2O + NAD + IMP <-> NADH + H+ + XMP  (cytosol)
   Genes: lph:LPV_3198 or lpn:lpg1723

10. Xanthosine:Orthophosphate Ribosyltransferase (rxn33382_c), EC 2.4.2.-, 2.4.2.1
   XAN + Ribose 1-phosphate -> Phosphate + Xanthosine  (cytosol)
   Genes: lpo:LPO_1431

11. 3.6.4.9-RXN (rxn38233_c), EC 3.6.1.15, 3.6.1.3, 3.6.1.5
   H2O + ATP -> ADP + Phosphate + H+  (cytosol)
   Genes: coh:EAV92_14570 or lpa:lpa_01464 or lpf:lpl2618 or gps:C427_1952 or lpf:lpl1000 or saci:Sinac_7086 or lpo:LPO_0270 or lpf:lpl1397

12. Adenylate Cyclase, Nucleus (rxn35429_c), EC 4.6.1.1
   ATP -> cAMP + PPi + H+  (cytosol)
   Genes: lpf:lpl1538 or oac:Oscil6304_5106 or laj:A0128_13860 or lep:Lepto7376_4199 or ter:Tery_3412 or rhl:LPU83_pLPU83d0820 or dco:SAMEA4475696_0781 or arp:NIES39_E02730 or lpo:LPO_1142 or lpu:LPE509_01452 or oxy:HCG48_24790 or tmc:LMI_0371 or lpn:lpg0674 or lfs:HFV01_24045 or lpc:LPC_0737

13. Adenosine 3',5'-Phosphate 5'-Nucleotidohydrolase, Nucleus (rxn35432_c), EC 3.1.4.17, 3.1.4.53
   H2O + cAMP -> AMP + H+  (cytosol)
   Genes: lpf:lpl1916 or metb:AW729_01355

14. Guanylate Cyclase, Nucleus (rxn35443_c), EC 4.6.1.1, 4.6.1.2
   GTP -> cGMP + PPi + H+  (cytosol)
   Genes: lpf:lpl1538 or oac:Oscil6304_5106 or laj:A0128_13860 or lep:Lepto7376_4199 or ter:Tery_3412 or rhl:LPU83_pLPU83d0820 or dco:SAMEA4475696_0781 or arp:NIES39_E02730 or lpo:LPO_1142 or lpu:LPE509_01452 or oxy:HCG48_24790 or tmc:LMI_0371 or lpn:lpg0674 or lfs:HFV01_24045 or lpc:LPC_0737

15. XTP pyrophosphohydrolase (rxn01962_c), EC 3.6.1.-, 3.6.1.19, 3.6.1.66
   XTP + H2O -> XMP + PPi + 2 H+  (cytosol)
   Genes: lpf:lpl2404 or pbq:C3V37_07720 or htq:FRZ44_51300 or cst:CLOST_0588

16. GTP diphosphohydrolase (diphosphate-forming) (rxn33568_c), EC 3.6.1.19, 3.6.1.8
   H2O + GTP -> GMP + PPi + 2 H+  (cytosol)
   Genes: lpf:lpl2404 or pbq:C3V37_07720 or htq:FRZ44_51300 or cst:CLOST_0588

17. ADENPRIBOSYLTRAN-RXN (rxn38024_c), EC 2.4.2.7, 2.4.2.8
   Adenine + PRPP -> PPi + AMP + H+  (cytosol)
   Genes: syf:Synpcc7942_2454 or lpf:lpl1507

18. Diphosphate 5-Phospho-Alpha-D-Ribosyltransferase (rxn32386_c), EC 2.4.2.22, 2.4.2.7, 2.4.2.8
   PRPP + Guanine -> PPi + H+ + GMP  (cytosol)
   Genes: syf:Synpcc7942_2454 or lpf:lpl1507

19. 1-(5'-Phosphoribosyl)-5-Amino-4-Imidazolecarboxamide:Pyrophosphate Phosphoribosyltransferase (rxn03039_c), EC 2.4.2.7
   5-Amino-4-imidazolecarboxyamide + PRPP -> AICAR + PPi + H+  (cytosol)
   Genes: syf:Synpcc7942_2454

20. 6-N-(1,2-Dicarboxyethyl)Amp Amp-Lyase (rxn35698_c), EC 4.3.2.2
   SAICAR <-> Fumarate + AICAR  (cytosol)
   Genes: lpf:lpl0834

21. 6-N-(1,2-dicarboxyethyl)AMP AMP-lyase (rxn27708_c), EC 4.3.2.2
   Adenylosuccinate <-> AMP + Fumarate  (cytosol)
   Genes: lpf:lpl0834

22. 10-Formyltetrahydrofolate:5'-phosphoribosyl-5-amino-4- (rxn27692_c), EC 2.1.2.3
   10-Formyltetrahydrofolate + AICAR <-> FAICAR + Tetrahydrofolate  (cytosol)
   Genes: lpo:LPO_0526

23. Phosphoribosylglycinamide Formyltransferase (rxn32750_c), EC 2.1.2.2
   10-Formyltetrahydrofolate + GAR <-> H+ + Tetrahydrofolate + N-Formyl-GAR  (cytosol)
   Genes: lpo:LPO_1712

24. Phosphoribosylformylglycinamidine Synthase (rxn32174_c), EC 6.3.5.3
   N-Formyl-GAR + H2O + ATP + L-Glutamine -> 5'-Phosphoribosylformylglycinamidine + ADP + Phosphate + L-Glutamate + H+  (cytosol)
   Genes: hco:LOKO_01542 or taci:TDSAC_1210

25. Phosphoribosylformylglycinamidine Cyclo-Ligase (rxn32851_c), EC 6.3.3.1
   ATP + 5'-Phosphoribosylformylglycinamidine <-> AIR + ADP + Phosphate + H+  (cytosol)
   Genes: lpo:LPO_1717

26. 5-Amino-1-(5-Phospho-D-Ribosyl)Imidazole:Carbon-Dioxide Ligase (Adp-Forming) (rxn05114_c), EC 6.3.4.18
   ATP + H2CO3 + AIR -> 5-phosphoribosyl-5-carboxyaminoimidazole + ADP + Phosphate + 2 H+  (cytosol)
   Genes: lpo:LPO_0251

27. IMP 1,2-hydrolase (decyclizing) (rxn30710_c), EC 2.1.2.3, 3.5.4.10
   FAICAR -> H2O + IMP  (cytosol)
   Genes: lpo:LPO_0526

28. ADENYLOSUCCINATE-SYNTHASE-RXN (rxn27686_c), EC 6.3.4.4
   GTP + L-Aspartate + IMP -> Adenylosuccinate + Phosphate + GDP + 2 H+  (cytosol)
   Genes: lph:LPV_0588

29. 5'-AMP nucleotidase (rxn30907_c), EC 3.1.3.5, 3.1.3.99
   H2O + IMP <-> Phosphate + Inosine  (cytosol)
   Genes: mdv:C5Q96_06450 or pcay:FRD00_28655 or lpf:lpl2604 or bana:BARAN1_0251 or lpf:lpl1245

30. Adenosine Deaminase (rxn31942_c), EC 3.5.4.4
   H2O + H+ + Adenosine <-> Inosine + NH3  (cytosol)
   Genes: lpf:lpl0615 or lpf:lpl0535

31. Hypoxanthine Phosphoribosyltransferase (rxn32969_c), EC 2.4.2.8
   HYXN + PRPP -> PPi + H+ + IMP  (cytosol)
   Genes: lpf:lpl1507

32. 5-carboxyamino-1-(5-phospho-D-ribosyl)imidazole carboxymutase (rxn05115_c), EC 5.4.99.18
   5'-Phosphoribosyl-4-carboxy-5-aminoimidazole -> 5-phosphoribosyl-5-carboxyaminoimidazole + H+  (cytosol)
   Genes: lpf:lpl0272

33. Gtp Diphosphokinase (rxn33193_c), EC 2.7.6.5
   ATP + GTP <-> AMP + 2 H+ + Guanosine 5'-triphosphate,3'-diphosphate  (cytosol)
   Genes: lpn:lpg1457 or lph:LPV_2311

34. Guanosine-5'-Triphosphate,3'-Diphosphate Pyrophosphatase (rxn33412_c), EC 3.6.1.11, 3.6.1.40
   H2O + Guanosine 5'-triphosphate,3'-diphosphate -> Guanosine 3',5'-bis(diphosphate) + Phosphate + H+  (cytosol)
   Genes: tid:Thein_0147 or cthi:THC_1650 or tav:G4V39_10830

35. Guanosine-3',5'-bis(diphosphate) 3'-pyrophosphohydrolase (rxn33062_c), EC 3.1.7.2
   H2O + Guanosine 3',5'-bis(diphosphate) -> PPi + GDP  (cytosol)
   Genes: lph:LPV_2311

36. ADP phosphohydrolase (rxn33337_c), EC 3.6.1.5
   H2O + ADP -> Phosphate + AMP + 2 H+  (cytosol)
   Genes: lpa:lpa_01464 or lpf:lpl1000

37. 3.6.5.1-RXN (rxn38239_c), EC 3.6.1.15, 3.6.1.5
   H2O + GTP -> Phosphate + GDP + H+  (cytosol)
   Genes: lpa:lpa_01464 or lpf:lpl1000

38. Nucleoside-Diphosphatase (Gdp), Golgi (rxn30413_c), EC 3.6.1.42, 3.6.1.5, 3.6.1.6
   H2O + GDP -> Phosphate + 2 H+ + GMP  (cytosol)
   Genes: lpa:lpa_01464 or lpf:lpl1000

39. Sulfate Adenylyltransferase (rxn33490_c), EC 2.7.7.4
   APS + PPi -> ATP + Sulfate  (cytosol)
   Genes: pmob:HG718_01310 or nde:NIDE0411 or arb:A9P82_09380 or nio:NITINOP_1277 or acry:AC20117_02190 or rpe:RPE_1761

40. Adenylylsulfate Kinase (rxn27688_c), EC 2.7.1.25
   ATP + APS <-> 3-phosphoadenylylsulfate + ADP + H+  (cytosol)
   Genes: pmob:HG718_01310 or nde:NIDE0411 or nio:NITINOP_1277 or rpe:RPE_1761

41. Atp:Damp Phosphotransferase (rxn32473_c), EC 2.7.4.11, 2.7.4.3
   dAMP + ATP + H+ <-> ADP + dADP  (cytosol)
   Genes: lpf:lpl1362

42. 2'-Deoxyadenosine 5'-diphosphate:oxidized-thioredoxin (rxn30428_c), EC 1.17.4.1
   ADP + trdrd <-> H2O + dADP + trdox  (cytosol)
   Genes: lpf:lpl1739 or lpo:LPO_1819

43. Dadp Phosphotransferase (rxn31847_c), EC 2.7.4.6
   ATP + dADP <-> ADP + dATP  (cytosol)
   Genes: lpo:LPO_1562

44. dATP:pyruvate 2-O-phosphotransferase (rxn35439_c), EC 2.7.1.40
   Phosphoenolpyruvate + H+ + dADP <-> Pyruvate + dATP  (cytosol)
   Genes: lpf:lpl0136

45. GTP:pyruvate 2-O-phosphotransferase (rxn35442_c), EC 2.7.1.40
   GDP + Phosphoenolpyruvate + H+ <-> Pyruvate + GTP  (cytosol)
   Genes: lpf:lpl0136

46. dATP:pyruvate O2-phosphotransferase (rxn35430_c), EC 2.7.1.40
   Phosphoenolpyruvate + H+ + dGDP <-> Pyruvate + dGTP  (cytosol)
   Genes: lpf:lpl0136

47. 2'-Deoxyguanosine 5'-triphosphate diphosphohydrolase (rxn32974_c), EC 3.6.1.-, 3.6.1.19
   H2O + dGTP -> dGMP + PPi + 2 H+  (cytosol)
   Genes: lpf:lpl2404 or pbq:C3V37_07720 or htq:FRZ44_51300 or cst:CLOST_0588

48. 2'-Deoxyguanosine 5'-monophosphate phosphohydrolase (rxn32378_c), EC 3.1.3.5
   H2O + dGMP -> Deoxyguanosine + Phosphate  (cytosol)
   Genes: mdv:C5Q96_06450 or pcay:FRD00_28655 or lpf:lpl2604 or bana:BARAN1_0251 or lpf:lpl1245

49. dGTP triphosphohydrolase (rxn01352_c), EC 3.1.5.1
   H2O + dGTP <-> Deoxyguanosine + H+ + Triphosphate  (cytosol)
   Genes: lpf:lpl1839

50. Dgmp Phosphotransferase (rxn32939_c), EC 2.7.4.12, 2.7.4.8
   ATP + H+ + dGMP <-> ADP + dGDP  (cytosol)
   Genes: poc:NCTC13071_00805 or lpn:lpg2010

51. 2'-Deoxyguanosine 5'-diphosphate:oxidized-thioredoxin (rxn30429_c), EC 1.17.4.1
   GDP + trdrd <-> H2O + dGDP + trdox  (cytosol)
   Genes: lpf:lpl1739 or lpo:LPO_1819

52. Dgdp Phosphotransferase (rxn33383_c), EC 2.7.4.6
   ATP + dGDP <-> ADP + dGTP  (cytosol)
   Genes: lpo:LPO_1562

53. Adenylokinase (rxn27685_c), EC 2.7.4.3
   ATP + AMP + H+ <-> 2 ADP  (cytosol)
   Genes: lpf:lpl1362

54. Allantoinase (rxn19141_c), EC 3.5.2.5
   (S)-(+)-allantoin + H2O -> Allantoate + H+  (cytosol)
   Genes: lpf:lpl1389

55. Adp-Ribose Pyrophosphatase (rxn28560_c), EC 3.6.1.-, 3.6.1.13, 3.6.1.21
   ADPribose + H2O -> AMP + 2 H+ + ribose-5-phosphate  (cytosol)
   Genes: lpp:lpp2302

56. (S)(+)-Allantoin racemase (rxn02761_c), EC 5.1.99.3
   Allantoin <-> (R)-Allantoin  (cytosol)
   Genes: lpu:LPE509_01198

57. 5'-Nucleotidase (rxn31973_c), EC 3.1.3.5
   H2O + AMP -> Phosphate + Adenosine  (cytosol)
   Genes: mdv:C5Q96_06450 or pcay:FRD00_28655 or lpf:lpl2604 or bana:BARAN1_0251 or lpf:lpl1245

58. 2'-Deoxyadenosine 5'-monophosphate phosphohydrolase (rxn33474_c), EC 3.1.3.5
   H2O + dAMP -> Phosphate + Deoxyadenosine  (cytosol)
   Genes: mdv:C5Q96_06450 or pcay:FRD00_28655 or lpf:lpl2604 or bana:BARAN1_0251 or lpf:lpl1245

59. Deoxyadenosine Aminohydrolase (rxn32204_c), EC 3.5.4.4
   Deoxyadenosine + H2O + H+ <-> Deoxyinosine + NH3  (cytosol)
   Genes: lpf:lpl0615 or lpf:lpl0535

60. ATP:ADP phosphatransferase (rxn14393_c)
   ->
   Genes: lpo:LPO_1562 Closed in the default model.

61. Gdp Phosphotransferase (rxn33024_c), EC 2.7.4.6
   ATP + GDP <-> ADP + GTP  (cytosol)
   Genes: lpo:LPO_1562

62. Atp:Didp Phosphotransferase (rxn02517_c), EC 2.7.4.6
   dIDP + ATP <-> dITP + ADP  (cytosol)
   Genes: lpo:LPO_1562

63. 2'-Deoxyinosine-5'-triphosphate pyrophosphohydrolase (rxn02518_c), EC 3.6.1.-, 3.6.1.19
   dITP + H2O -> dIMP + PPi + 2 H+  (cytosol)
   Genes: lpf:lpl2404 or pbq:C3V37_07720 or htq:FRZ44_51300 or cst:CLOST_0588

64. Glutamine Ribosylpyrophosphate 5-Phosphate Amidotransferase (rxn28100_c), EC 2.4.2.14
   H2O + L-Glutamine + PRPP -> PPi + L-Glutamate + H+ + 5-Phosphoribosylamine  (cytosol)
   Genes: lph:LPV_1935

65. Phosphoribosylglycinamide Synthetase (rxn27916_c), EC 6.3.4.13
   5-Phosphoribosylamine + ATP + Glycine -> GAR + ADP + Phosphate + H+  (cytosol)
   Genes: lpf:lpl1638

66. Phosphoribosylaminoimidazole-Succinocarboxamide Synthetase (rxn37546_c), EC 6.3.2.6
   ATP + L-Aspartate + 5'-Phosphoribosyl-4-carboxy-5-aminoimidazole -> SAICAR + ADP + Phosphate + 2 H+  (cytosol)
   Genes: lpn:lpg1675

67. Urate,Nadh:Oxygen Oxidoreductase (5-Hydroxyisourate Forming) (rxn16356_c), EC 1.14.13.113
   Urate + NADH + O2 + H+ -> 5-Hydroxyisourate + H2O + NAD  (cytosol)
   Genes: kgy:EHF36_08190

68. APS:ATP adenylyltransferase (rxn35431_c), EC 2.7.7.53
   ATP + APS -> Sulfate + H+ + AppppA  (cytosol)
   Genes: pfi:PFC_04760

69. Bis(5'-Nucleosyl)-Tetraphosphatase (Symmetrical) (rxn35438_c), EC 3.6.1.41
   AppppA + H2O <-> 2 ADP  (cytosol)
   Genes: lph:LPV_3298 or pphe:PP2015_981

70. ADP:ATP adenylyltransferase (rxn35428_c), EC 2.7.7.53
   ATP + ADP -> Phosphate + H+ + AppppA  (cytosol)
   Genes: pfi:PFC_04760

71. Inosine 5'-triphosphate pyrophosphohydrolase (rxn32148_c), EC 3.6.1.-, 3.6.1.19, 3.6.1.8
   H2O + ITP -> IMP + PPi + 2 H+  (cytosol)
   Genes: lpf:lpl2404 or pbq:C3V37_07720 or htq:FRZ44_51300 or cst:CLOST_0588

72. Idp Phosphohydrolase (rxn33663_c), EC 3.6.1.5, 3.6.1.6, 3.6.1.64
   H2O + IDP -> Phosphate + 2 H+ + IMP  (cytosol)
   Genes: lpa:lpa_01464 or lpf:lpl1000

73. Itp Phosphohydrolase (rxn00513_c), EC 3.6.1.-, 3.6.1.15, 3.6.1.5
   H2O + ITP -> Phosphate + H+ + IDP  (cytosol)
   Genes: lpa:lpa_01464 or lpf:lpl1000

74. ATP:IDP phosphotransferase (rxn33573_c), EC 2.7.4.6
   ATP + IDP <-> ADP + ITP  (cytosol)
   Genes: lpo:LPO_1562